NAD metabolism in Escherichia coli KTE13
Subsystem of AGORA2 Escherichia coli KTE13, a genome-scale metabolic model of Escherichia coli KTE13, version 2.01. It holds 19 reactions and 26 genes.

1. L-aspartate oxidase, EC 1.4.3.16
   L-aspartate + H2O + O2 → Hydrogen peroxide + Ammonium + Oxaloacetate  (cytosol)
   Genes: WP_001094504.1 or WAY_RS10230

2. L-aspartate oxidase, EC 1.4.3.16
   L-aspartate + Fumarate → H+ + Iminoaspartate + Succinate  (cytosol)

3. quinolinate synthase, EC 4.1.99.-
   Dihydroxyacetone phosphate + Iminoaspartate → 2 H2O + phosphate + quinolinate(2-)  (cytosol)
   Genes: 1169318.3.718.peg

4. Nicotinate-Nucleotide Diphosphorylase (Carboxylating), EC 2.4.2.19
   2 H+ + 5-Phospho-alpha-D-ribose 1-diphosphate + quinolinate(2-) → CO2 + Nicotinate D-ribonucleotide + Diphosphate  (cytosol)
   Genes: 1169318.3.4732.peg

5. Nicotinate-Nucleotide Adenylyltransferase, EC 2.7.7.1, 2.7.7.18
   ATP + H+ + Nicotinate D-ribonucleotide → Deamino-NAD+ + Diphosphate  (cytosol)
   Genes: 1169318.3.623_4.peg

6. NAD synthase (nh3), EC 6.3.1.5, 6.3.5.1
   ATP + Deamino-NAD+ + Ammonium → AMP + H+ + NAD+ + Diphosphate  (cytosol)
   Genes: 1169318.3.1785.peg

7. NAD Synthase (Glutamine-Hydrolysing), EC 6.3.5.1
   ATP + Deamino-NAD+ + L-glutamine + H2O → AMP + L-glutamate + H+ + NAD+ + Diphosphate  (cytosol)
   Genes: WP_000970122.1

8. Nicotinate-nucleotide dimethylbenzimidazole phosphoribosyltransferase, EC 2.4.2.21
   5,6-Dimethylbenzimidazole + Nicotinate D-ribonucleotide → N1-(5-Phospho-alpha-D-ribosyl)-5,6-dimethylbenzimidazole + H+ + Nicotinate  (cytosol)
   Genes: WAY_RS13230 or WP_001193786.1

9. NAPRTase, EC 2.4.2.11
   H+ + Nicotinate + 5-Phospho-alpha-D-ribose 1-diphosphate → Nicotinate D-ribonucleotide + Diphosphate  (cytosol)
   Genes: WAY_RS18520 or WP_001297200.1

10. Nicotinate D-Ribonucleotide Phosphohydrolase, EC 3.1.3.-, 3.1.3.5
   H2O + Nicotinate D-ribonucleotide → Nicotinate D-ribonucleoside + phosphate  (cytosol)
   Genes: WAY_RS21020

11. nucleotide phosphatase, EC 2.4.2.1
   H+ + Nicotinate + alpha-D-Ribose 1-phosphate ⇌ Nicotinate D-ribonucleoside + phosphate  (cytosol)
   Genes: WAY_RS01320 or (WP_000224877.1 or WP_000084573.1)

12. L-aspartate oxidase, EC 1.4.3.16
   L-aspartate + O2 → Hydrogen peroxide + H+ + Iminoaspartate  (cytosol)
   Genes: 1169318.3.2696.peg

13. NAD Kinase, EC 2.7.1.23
   ATP + NAD+ → ADP + H+ + NADP+  (cytosol)
   Genes: WAY_RS10060

14. NAD kinase (dTTP), EC 2.7.1.23
   dTTP + NAD+ → dTDP + H+ + NADP+  (cytosol)
   Genes: WAY_RS10060

15. nicotinamide-nucleotide adenylyltransferase, EC 2.7.7.1, 2.7.7.18
   ATP + H+ + NMN → NAD+ + Diphosphate  (cytosol)
   Genes: WAY_RS01290 or WAY_RS19915

16. NMN phosphatase, EC 3.1.3.2
   ADP + H+ + NMN → ATP + N-Ribosylnicotinamide  (cytosol)
   Genes: WAY_RS01290 or WAY_RS01120

17. Purine-Nucleoside Phosphorylase, EC 2.4.2.-, 2.4.2.1
   phosphate + N-Ribosylnicotinamide ⇌ H+ + Nicotinamide + alpha-D-Ribose 1-phosphate  (cytosol)
   Genes: WAY_RS01320 or (WP_000084573.1 or WP_000224877.1)

18. nicotinamidase, EC 3.5.1.19
   H2O + Nicotinamide → Nicotinate + Ammonium  (cytosol)
   Genes: WAY_RS14305

19. NAD(P) transhydrogenase (B-specific), EC 1.6.1.1
   NAD+ + NADPH ⇌ NADH + NADP+  (cytosol)
   Genes: (WP_001120810.1 or WAY_RS03310) or WAY_RS15135 or (WP_000014036.1 or WAY_RS15140)